One subsystem of blankName (saracardoso/Metabolic_Models), a genome-scale metabolic model of Homo sapiens: 21 reactions and 78 genes.

- glucosylceramide pool + H2O => ceramide pool + glucose in the lysosome. MAR00787 (EC 3.2.1.45), encoded by GBA1 or SAPCD1.
- dehydroepiandrosterone sulfate + H2O => dehydroepiandrosterone + H+ + sulfate in the cytosol. MAR00794 (EC 3.1.6.2), encoded by STS. Closed in the default model.
- H2O + SM pool => ceramide pool + H+ + phosphocholine in the lysosome. MAR00797 (EC 3.1.4.12), encoded by SMPD3 or SMPD2 or SMPD4 or SMPD1 or ENPP7. Closed in the default model.
- globoside + H2O => globotriaosylceramide + N-acetylgalactosamine in the lysosome. MAR00808 (EC 3.2.1.52), encoded by HEXB or HEXD or HEXA. Closed in the default model.
- globotriaosylceramide + H2O => galactose + LacCer pool in the lysosome. MAR00804 (EC 3.2.1.52), encoded by HEXB or HEXD or HEXA. Closed in the default model.
- GM1 + H2O => galactose + GM2 in the lysosome. MAR00832 (EC 3.2.1.23), encoded by LCT and GLB1L and GLB1 and TMPPE. Closed in the default model.
- GM2 + GM2A => GM2A-GM2 in the lysosome. MAR00835, encoded by GM2A. Closed in the default model.
- GM2A-GM2 + H2O => GM2A + GM3 + N-acetylgalactosamine in the lysosome. MAR00836 (EC 3.2.1.52), encoded by HEXB or HEXD or HEXA. Closed in the default model.
- GM3 + H2O => LacCer pool + N-acetylneuraminate in the lysosome. MAR00826 (EC 3.2.1.18), encoded by NEU2 or NEU3 or NEU4 or NEU1.
- H2O + psychosine => galactose + sphingosine in the lysosome. MAR00914 (EC 3.2.1.46), encoded by GALC. PMID 8281145. Closed in the default model.
- ceramide pool + UDP-galactose => D-galactosyl-N-acylsphingosine + H+ + UDP in the cytosol. MAR00919 (EC 2.4.1.45), encoded by UGT8. PMID 9125199, 423891, 423891, 423891, 9125199, 9125199. Closed in the default model.
- D-galactosyl-N-acylsphingosine + UDP-galactose => digalactosylceramide + H+ + UDP in the cytosol. MAR00924 (EC 2.4.1.-), encoded by GLT8D1 or B4GALT7 or PIGV or PIGB or POMGNT1 or B4GALT1 or UGGT2 or GALNTL5 or GALNT7 or B4GALT2 or A4GNT or B4GALT6 or PIGZ or GLT8D2 or B4GALT4 or GCNT7 or STT3A or UGGT1 or B4GALNT3 or PIGM or OGT or GBGT1 or B3GNT7 or B4GALT5 or B4GALT3 or B3GALT2 or B3GALNT2 or POGLUT1 or STT3B or B4GALNT2 or MGAT5B or B3GNT2 or B3GALT1 or FUT9 or POFUT3 or QTGAL or B3GNT4 or B3GNT5 or B3GNT8 or B3GNT3 or FUT7 or B4GALNT4 or B3GALT5 or B3GLCT or ALG1L1P or FUT4 or POFUT4 or B3GNT6 or GLT6D1 or MGAT4D or B3GNT9 or ALG1L2. PMID 7930586, 7930586, 7930586. Closed in the default model.
- ceramide pool + UDP-galactose => D-galactosyl-N-acylsphingosine + H+ + UDP in the Golgi apparatus. MAR00920 (EC 2.4.1.45), encoded by UGT8. PMID 9125199, 423891, 423891, 423891, 9125199, 9125199. Closed in the default model.
- D-galactosyl-N-acylsphingosine + UDP-galactose => digalactosylceramide + H+ + UDP in the Golgi apparatus. MAR00925 (EC 2.4.1.-), encoded by GLT8D1 or B4GALT7 or PIGV or PIGB or POMGNT1 or B4GALT1 or UGGT2 or GALNTL5 or GALNT7 or B4GALT2 or A4GNT or B4GALT6 or PIGZ or GLT8D2 or B4GALT4 or GCNT7 or STT3A or UGGT1 or B4GALNT3 or PIGM or OGT or GBGT1 or B3GNT7 or B4GALT5 or B4GALT3 or B3GALT2 or B3GALNT2 or POGLUT1 or STT3B or B4GALNT2 or MGAT5B or B3GNT2 or B3GALT1 or FUT9 or POFUT3 or QTGAL or B3GNT4 or B3GNT5 or B3GNT8 or B3GNT3 or FUT7 or B4GALNT4 or B3GALT5 or B3GLCT or ALG1L1P or FUT4 or POFUT4 or B3GNT6 or GLT6D1 or MGAT4D or B3GNT9 or ALG1L2. PMID 7930586, 7930586, 7930586. Closed in the default model.
- ceramide pool + UDP-galactose => D-galactosyl-N-acylsphingosine + H+ + UDP in the endoplasmic reticulum. MAR00921 (EC 2.4.1.45), encoded by UGT8. PMID 9125199, 423891, 423891, 423891, 9125199, 9125199. Closed in the default model.
- glucosylceramide pool + UDP-galactose => H+ + LacCer pool + UDP in the cytosol. MAR00926 (EC 2.4.1.-), encoded by GLT8D1 or B4GALT7 or PIGV or PIGB or POMGNT1 or B4GALT1 or UGGT2 or GALNTL5 or GALNT7 or B4GALT2 or A4GNT or B4GALT6 or PIGZ or GLT8D2 or B4GALT4 or GCNT7 or STT3A or UGGT1 or B4GALNT3 or PIGM or OGT or GBGT1 or B3GNT7 or B4GALT5 or B4GALT3 or B3GALT2 or B3GALNT2 or POGLUT1 or STT3B or B4GALNT2 or MGAT5B or B3GNT2 or B3GALT1 or FUT9 or POFUT3 or QTGAL or B3GNT4 or B3GNT5 or B3GNT8 or B3GNT3 or FUT7 or B4GALNT4 or B3GALT5 or B3GLCT or ALG1L1P or FUT4 or POFUT4 or B3GNT6 or GLT6D1 or MGAT4D or B3GNT9 or ALG1L2. PMID 11172001, 11172001, 11172001. Closed in the default model.
- UDP-galactose + ceramide pool => H+ + UDP + D-galactosyl-N-acylsphingosine in the extracellular. N-Acylsphingosine Galactosyltransferase (EC 2.4.1.47), no gene assigned. PMID 423891, 9125199. Closed in the default model.
- UDP-galactose + ceramide pool => H+ + UDP + D-galactosyl-N-acylsphingosine in the nucleus. N-Acylsphingosine Galactosyltransferase (EC 2.4.1.47), no gene assigned. PMID 423891, 9125199. Closed in the default model.
- H2O + sulfatide => D-galactosyl-N-acylsphingosine + H+ + sulfate in the lysosome. MAR00790 (EC 3.1.6.8), encoded by ARSD or ARSA or ARSL. Closed in the default model.
- D-galactosyl-N-acylsphingosine + PAPS => H+ + PAP + sulfatide in the lysosome. MAR00792 (EC 2.8.2.11), encoded by GAL3ST1. Closed in the default model.
- D-galactosyl-N-acylsphingosine + H2O => ceramide pool + glucose in the lysosome. MAR00793 (EC 3.2.1.46), encoded by GALC. Closed in the default model.

Genes: GBA1, SAPCD1, ARSD, ARSA, ARSL, GAL3ST1, GALC, STS, SMPD3, SMPD2, SMPD4, SMPD1, ENPP7, HEXB, HEXD, HEXA, NEU2, NEU3, NEU4, NEU1, LCT, GLB1L, GLB1, TMPPE, GM2A, UGT8, GLT8D1, B4GALT7, PIGV, PIGB, POMGNT1, B4GALT1, UGGT2, GALNTL5, GALNT7, B4GALT2, A4GNT, B4GALT6, PIGZ, GLT8D2, B4GALT4, GCNT7, STT3A, UGGT1, B4GALNT3, PIGM, OGT, GBGT1, B3GNT7, B4GALT5, B4GALT3, B3GALT2, B3GALNT2, POGLUT1, STT3B, B4GALNT2, MGAT5B, B3GNT2, B3GALT1, FUT9, POFUT3, QTGAL, B3GNT4, B3GNT5, B3GNT8, B3GNT3, FUT7, B4GALNT4, B3GALT5, B3GLCT, ALG1L1P, FUT4, POFUT4, B3GNT6, GLT6D1, MGAT4D, B3GNT9, ALG1L2

Subsystem: Glycosphingolipid metabolism